Pathway: Fatty acid biosynthesis - Streptococcus pneumoniae CGSP14 (serotype 14)
KEGG pathway spw00061
Organism: Streptococcus pneumoniae CGSP14 (serotype 14) (Prokaryotes > Bacteria > Bacilli > Streptococcus)
The steps and any description are KEGG's general ones. This genome's genes are matched to them by orthology.
Class: Metabolism > Lipid metabolism

Fatty acid biosynthesis, elongation (module M00083, complete in this genome)
Step 1: Acetyl-[acyl-carrier protein] + Malonyl-[acyl-carrier protein] => Acetoacetyl-[acp]. Acetyl-[acyl-carrier protein] + Malonyl-[acyl-carrier protein] <=> Acetoacetyl-[acp] + CO2 + Acyl-carrier protein (R04355, EC 2.3.1.179). Catalysed by 3-oxoacyl-[acyl-carrier-protein] synthase II: fabF (SPCG_0420).
Step 2: Acetoacetyl-[acp] <=> (3R)-3-Hydroxybutanoyl-[acyl-carrier protein]. (3R)-3-Hydroxybutanoyl-[acyl-carrier protein] + NADP+ <=> Acetoacetyl-[acp] + NADPH + H+ (R04533, EC 1.1.1.100). Catalysed by 3-oxoacyl-[acyl-carrier protein] reductase: fabG (SPCG_0419), fabG (SPCG_0742).
Step 3: (3R)-3-Hydroxybutanoyl-[acyl-carrier protein] <=> But-2-enoyl-[acyl-carrier protein]. (3R)-3-Hydroxybutanoyl-[acyl-carrier protein] <=> But-2-enoyl-[acyl-carrier protein] + H2O (R04428, EC 4.2.1.59). Catalysed by 3-hydroxyacyl-[acyl-carrier-protein] dehydratase: fabZ (SPCG_0422).
Step 4: But-2-enoyl-[acyl-carrier protein] <=> Butyryl-[acp]. Butyryl-[acp] + NAD+ <=> But-2-enoyl-[acyl-carrier protein] + NADH + H+ (R04429, EC 1.3.1.9). Catalysed by enoyl-[acyl-carrier protein] reductase II: fabK (SPCG_0417).
Step 5: Butyryl-[acp] + Malonyl-[acyl-carrier protein] => 3-Oxohexanoyl-[acp]. Butyryl-[acp] + Malonyl-[acyl-carrier protein] <=> 3-Oxohexanoyl-[acp] + CO2 + Acyl-carrier protein (R04952, EC 2.3.1.179). Catalysed by 3-oxoacyl-[acyl-carrier-protein] synthase II: fabF.
Step 6: 3-Oxohexanoyl-[acp] <=> (3R)-3-Hydroxyhexanoyl-[acyl-carrier protein]. (3R)-3-Hydroxyhexanoyl-[acyl-carrier protein] + NADP+ <=> 3-Oxohexanoyl-[acp] + NADPH + H+ (R04953, EC 1.1.1.100). Catalysed by 3-oxoacyl-[acyl-carrier protein] reductase: fabG.
Step 7: (3R)-3-Hydroxyhexanoyl-[acyl-carrier protein] <=> trans-Hex-2-enoyl-[acp]. (3R)-3-Hydroxyhexanoyl-[acyl-carrier protein] <=> trans-Hex-2-enoyl-[acp] + H2O (R04954, EC 4.2.1.59). Catalysed by 3-hydroxyacyl-[acyl-carrier-protein] dehydratase: fabZ.
Step 8: trans-Hex-2-enoyl-[acp] <=> Hexanoyl-[acp]. Hexanoyl-[acp] + NAD+ <=> trans-Hex-2-enoyl-[acp] + NADH + H+ (R04955, EC 1.3.1.9). Catalysed by enoyl-[acyl-carrier protein] reductase II: fabK.
Step 9: Hexanoyl-[acp] + Malonyl-[acyl-carrier protein] => 3-Oxooctanoyl-[acp]. Hexanoyl-[acp] + Malonyl-[acyl-carrier protein] <=> 3-Oxooctanoyl-[acp] + CO2 + Acyl-carrier protein (R04957, EC 2.3.1.179). Catalysed by 3-oxoacyl-[acyl-carrier-protein] synthase II: fabF.
Step 10: 3-Oxooctanoyl-[acp] <=> (3R)-3-Hydroxyoctanoyl-[acyl-carrier protein]. (3R)-3-Hydroxyoctanoyl-[acyl-carrier protein] + NADP+ <=> 3-Oxooctanoyl-[acp] + NADPH + H+ (R04536, EC 1.1.1.100). Catalysed by 3-oxoacyl-[acyl-carrier protein] reductase: fabG.
Step 11: (3R)-3-Hydroxyoctanoyl-[acyl-carrier protein] <=> trans-Oct-2-enoyl-[acp]. (3R)-3-Hydroxyoctanoyl-[acyl-carrier protein] <=> trans-Oct-2-enoyl-[acp] + H2O (R04537, EC 4.2.1.59). Catalysed by 3-hydroxyacyl-[acyl-carrier-protein] dehydratase: fabZ.
Step 12: trans-Oct-2-enoyl-[acp] <=> Octanoyl-[acp]. Octanoyl-[acp] + NAD+ <=> trans-Oct-2-enoyl-[acp] + NADH + H+ (R04958, EC 1.3.1.9). Catalysed by enoyl-[acyl-carrier protein] reductase II: fabK.
Step 13: Octanoyl-[acp] + Malonyl-[acyl-carrier protein] => 3-Oxodecanoyl-[acp]. Octanoyl-[acp] + Malonyl-[acyl-carrier protein] <=> 3-Oxodecanoyl-[acp] + CO2 + Acyl-carrier protein (R04960, EC 2.3.1.179). Catalysed by 3-oxoacyl-[acyl-carrier-protein] synthase II: fabF.
Step 14: 3-Oxodecanoyl-[acp] <=> (3R)-3-Hydroxydecanoyl-[acyl-carrier protein]. (3R)-3-Hydroxydecanoyl-[acyl-carrier protein] + NADP+ <=> 3-Oxodecanoyl-[acp] + NADPH (R04534, EC 1.1.1.100). Catalysed by 3-oxoacyl-[acyl-carrier protein] reductase: fabG.
Step 15: (3R)-3-Hydroxydecanoyl-[acyl-carrier protein] <=> trans-Dec-2-enoyl-[acp]. (3R)-3-Hydroxydecanoyl-[acyl-carrier protein] <=> trans-Dec-2-enoyl-[acp] + H2O (R04535, EC 4.2.1.59). Catalysed by 3-hydroxyacyl-[acyl-carrier-protein] dehydratase: fabZ.
Step 16: trans-Dec-2-enoyl-[acp] <=> Decanoyl-[acp]. Decanoyl-[acp] + NAD+ <=> trans-Dec-2-enoyl-[acp] + NADH + H+ (R04961, EC 1.3.1.9). Catalysed by enoyl-[acyl-carrier protein] reductase II: fabK.
Step 17: Decanoyl-[acp] + Malonyl-[acyl-carrier protein] => 3-Oxododecanoyl-[acp]. Decanoyl-[acp] + Malonyl-[acyl-carrier protein] <=> 3-Oxododecanoyl-[acp] + CO2 + Acyl-carrier protein (R04963, EC 2.3.1.179). Catalysed by 3-oxoacyl-[acyl-carrier-protein] synthase II: fabF.
Step 18: 3-Oxododecanoyl-[acp] <=> (3R)-3-Hydroxydodecanoyl-[acyl-carrier protein]. (3R)-3-Hydroxydodecanoyl-[acyl-carrier protein] + NADP+ <=> 3-Oxododecanoyl-[acp] + NADPH + H+ (R04964, EC 1.1.1.100). Catalysed by 3-oxoacyl-[acyl-carrier protein] reductase: fabG.
Step 19: (3R)-3-Hydroxydodecanoyl-[acyl-carrier protein] <=> trans-Dodec-2-enoyl-[acp]. (3R)-3-Hydroxydodecanoyl-[acyl-carrier protein] <=> trans-Dodec-2-enoyl-[acp] + H2O (R04965, EC 4.2.1.59). Catalysed by 3-hydroxyacyl-[acyl-carrier-protein] dehydratase: fabZ.
Step 20: trans-Dodec-2-enoyl-[acp] <=> Dodecanoyl-[acyl-carrier protein]. Dodecanoyl-[acyl-carrier protein] + NAD+ <=> trans-Dodec-2-enoyl-[acp] + NADH + H+ (R04724, EC 1.3.1.9). Catalysed by enoyl-[acyl-carrier protein] reductase II: fabK.
Step 21: Dodecanoyl-[acyl-carrier protein] + Malonyl-[acyl-carrier protein] => 3-Oxotetradecanoyl-[acp]. Dodecanoyl-[acyl-carrier protein] + Malonyl-[acyl-carrier protein] <=> 3-Oxotetradecanoyl-[acp] + CO2 + Acyl-carrier protein (R04726, EC 2.3.1.179). Catalysed by 3-oxoacyl-[acyl-carrier-protein] synthase II: fabF.
Step 22: 3-Oxotetradecanoyl-[acp] <=> (3R)-3-Hydroxytetradecanoyl-[acyl-carrier protein]. (3R)-3-Hydroxytetradecanoyl-[acyl-carrier protein] + NADP+ <=> 3-Oxotetradecanoyl-[acp] + NADPH + H+ (R04566, EC 1.1.1.100). Catalysed by 3-oxoacyl-[acyl-carrier protein] reductase: fabG.
Step 23: (3R)-3-Hydroxytetradecanoyl-[acyl-carrier protein] <=> trans-Tetradec-2-enoyl-[acp]. (3R)-3-Hydroxytetradecanoyl-[acyl-carrier protein] <=> trans-Tetradec-2-enoyl-[acp] + H2O (R04568, EC 4.2.1.59). Catalysed by 3-hydroxyacyl-[acyl-carrier-protein] dehydratase: fabZ.
Step 24: trans-Tetradec-2-enoyl-[acp] <=> Tetradecanoyl-[acp]. Tetradecanoyl-[acp] + NAD+ <=> trans-Tetradec-2-enoyl-[acp] + NADH + H+ (R04966, EC 1.3.1.9). Catalysed by enoyl-[acyl-carrier protein] reductase II: fabK.
Step 25: Tetradecanoyl-[acp] + Malonyl-[acyl-carrier protein] => 3-Oxohexadecanoyl-[acp]. Tetradecanoyl-[acp] + Malonyl-[acyl-carrier protein] <=> 3-Oxohexadecanoyl-[acp] + CO2 + Acyl-carrier protein (R04968, EC 2.3.1.179). Catalysed by 3-oxoacyl-[acyl-carrier-protein] synthase II: fabF.
Step 26: 3-Oxohexadecanoyl-[acp] <=> (3R)-3-Hydroxypalmitoyl-[acyl-carrier protein]. (3R)-3-Hydroxypalmitoyl-[acyl-carrier protein] + NADP+ <=> 3-Oxohexadecanoyl-[acp] + NADPH + H+ (R04543, EC 1.1.1.100). Catalysed by 3-oxoacyl-[acyl-carrier protein] reductase: fabG.
Step 27: (3R)-3-Hydroxypalmitoyl-[acyl-carrier protein] <=> trans-Hexadec-2-enoyl-[acp]. (3R)-3-Hydroxypalmitoyl-[acyl-carrier protein] <=> trans-Hexadec-2-enoyl-[acp] + H2O (R04544, EC 4.2.1.59). Catalysed by 3-hydroxyacyl-[acyl-carrier-protein] dehydratase: fabZ.
Step 28: trans-Hexadec-2-enoyl-[acp] <=> Hexadecanoyl-[acp]. Hexadecanoyl-[acp] + NAD+ <=> trans-Hexadec-2-enoyl-[acp] + NADH + H+ (R04969, EC 1.3.1.9). Catalysed by enoyl-[acyl-carrier protein] reductase II: fabK.

Fatty acid biosynthesis, initiation (module M00082, complete in this genome)
Step 1: Acetyl-CoA <=> Malonyl-CoA. ATP + Acetyl-CoA + HCO3- <=> ADP + Orthophosphate + Malonyl-CoA (R00742, EC 6.4.1.2). Catalysed by acetyl-CoA carboxylase, biotin carboxylase subunit: accC (SPCG_0423); acetyl-CoA carboxylase carboxyl transferase subunit alpha: accA (SPCG_0425); acetyl-CoA carboxylase carboxyl transferase subunit beta: accD (SPCG_0424); acetyl-CoA carboxylase biotin carboxyl carrier protein: accB (SPCG_0421).
Step 2: Malonyl-CoA => Malonyl-[acyl-carrier protein]. Malonyl-CoA + Acyl-carrier protein <=> CoA + Malonyl-[acyl-carrier protein] (R01626, EC 2.3.1.39). Catalysed by [acyl-carrier-protein] S-malonyltransferase: fabD (SPCG_0418).
Step 3: From the substrate of step 1: Acetyl-CoA => Acetyl-[acyl-carrier protein]. Reaction R01624. No gene is listed for this step.
Step 4: Acetyl-[acyl-carrier protein] + Malonyl-[acyl-carrier protein] => Acetoacetyl-[acp]. Reaction R04355 (fabF), as in step 1 of module M00083.
Alternative to steps 3-4: Acetyl-CoA + Malonyl-[acyl-carrier protein] => Acetoacetyl-[acp]. Acetyl-CoA + Malonyl-[acyl-carrier protein] <=> Acetoacetyl-[acp] + CoA + CO2 (R10707, EC 2.3.1.180). Catalysed by 3-oxoacyl-[acyl-carrier-protein] synthase III: fabH (SPCG_0415).

Further reactions
Acyl-[acyl-carrier protein] + Malonyl-[acyl-carrier protein] => 3-Oxoacyl-[acyl-carrier protein]. Acyl-[acyl-carrier protein] + Malonyl-[acyl-carrier protein] <=> 3-Oxoacyl-[acyl-carrier protein] + CO2 + Acyl-carrier protein (R02768, EC 2.3.1.179). Catalysed by 3-oxoacyl-[acyl-carrier-protein] synthase II: fabF.
3-Oxoacyl-[acyl-carrier protein] <=> (3R)-3-Hydroxyacyl-[acyl-carrier protein]. (3R)-3-Hydroxyacyl-[acyl-carrier protein] + NADP+ <=> 3-Oxoacyl-[acyl-carrier protein] + NADPH + H+ (R02767, EC 1.1.1.100). Catalysed by 3-oxoacyl-[acyl-carrier protein] reductase: fabG.
(3R)-3-Hydroxyacyl-[acyl-carrier protein] <=> trans-2,3-Dehydroacyl-[acyl-carrier protein]. (3R)-3-Hydroxyacyl-[acyl-carrier protein] <=> trans-2,3-Dehydroacyl-[acyl-carrier protein] + H2O (R10208, EC 4.2.1.59). Catalysed by 3-hydroxyacyl-[acyl-carrier-protein] dehydratase: fabZ.
trans-2,3-Dehydroacyl-[acyl-carrier protein] <=> Acyl-[acyl-carrier protein]. Acyl-[acyl-carrier protein] + NAD+ <=> trans-2,3-Dehydroacyl-[acyl-carrier protein] + NADH + H+ (R01403, EC 1.3.1.9). Catalysed by enoyl-[acyl-carrier protein] reductase II: fabK.
Hexadecanoyl-[acp] + Malonyl-[acyl-carrier protein] => 3-Oxostearoyl-[acp]. Hexadecanoyl-[acp] + Malonyl-[acyl-carrier protein] <=> 3-Oxostearoyl-[acp] + Acyl-carrier protein + CO2 (R07762, EC 2.3.1.179). Catalysed by 3-oxoacyl-[acyl-carrier-protein] synthase II: fabF.
3-Oxostearoyl-[acp] <=> (3R)-3-Hydroxyoctadecanoyl-[acyl-carrier protein]. 3-Oxostearoyl-[acp] + NADPH + H+ <=> (3R)-3-Hydroxyoctadecanoyl-[acyl-carrier protein] + NADP+ (R07763, EC 1.1.1.100). Catalysed by 3-oxoacyl-[acyl-carrier protein] reductase: fabG.
(3R)-3-Hydroxyoctadecanoyl-[acyl-carrier protein] <=> (2E)-Octadecenoyl-[acp]. (3R)-3-Hydroxyoctadecanoyl-[acyl-carrier protein] <=> (2E)-Octadecenoyl-[acp] + H2O (R07764, EC 2.3.1.-, 4.2.1.-). Catalysed by 3-hydroxyacyl-[acyl-carrier-protein] dehydratase: fabZ.
(2E)-Octadecenoyl-[acp] <=> Octadecanoyl-[acyl-carrier protein]. (2E)-Octadecenoyl-[acp] + NADH + H+ <=> Octadecanoyl-[acyl-carrier protein] + NAD+ (R07765, EC 1.3.1.9). Catalysed by enoyl-[acyl-carrier protein] reductase II: fabK.
trans-Dec-2-enoyl-[acp] <=> cis-Dec-3-enoyl-[acp] (R07639, EC 5.3.3.14). Catalysed by trans-2-decenoyl-[acyl-carrier protein] isomerase: phaB (SPCG_0413).

Other genes on the map
acpP (SPCG_0040): acyl carrier protein, putative [K02078]
acp (SPCG_0416): acyl carrier protein [K02078]

Modules complete in this genome
Fatty acid biosynthesis, initiation (M00082)
Fatty acid biosynthesis, elongation (M00083)
